Pathway: Naphthalene degradation - Escherichia coli K-12 MDS42
KEGG pathway ecok00626
Organism: Escherichia coli K-12 MDS42 (Prokaryotes > Bacteria > Enterobacteria > Escherichia)
Genes are placed on KEGG's reference pathway by orthology. The organism may not use every step.
Class: Metabolism > Xenobiotics biodegradation and metabolism

Reactions
* 1-Hydroxymethylnaphthalene => 1-Naphthaldehyde. 1-Hydroxymethylnaphthalene + NAD+ <=> 1-Naphthaldehyde + NADH + H+ (R06917, EC 1.1.1.1). Catalysed by S-(hydroxymethyl)glutathione dehydrogenase / alcohol dehydrogenase: frmA (ECMDS42_0278); acetaldehyde dehydrogenase / alcohol dehydrogenase: adhE (ECMDS42_1036); alcohol dehydrogenase, propanol-preferring: adhP (ECMDS42_1190); alcohol dehydrogenase: yiaY (ECMDS42_3026).
* (2-Naphthyl)methanol => 2-Naphthaldehyde. (2-Naphthyl)methanol + NAD+ <=> 2-Naphthaldehyde + NADH + H+ (R06927, EC 1.1.1.1). Catalysed by S-(hydroxymethyl)glutathione dehydrogenase / alcohol dehydrogenase: frmA; acetaldehyde dehydrogenase / alcohol dehydrogenase: adhE; alcohol dehydrogenase, propanol-preferring: adhP; alcohol dehydrogenase: yiaY.
